# Lysine degradation - Salmonella enterica subsp. enterica serovar Paratyphi A AKU12601
KEGG pathway sek00310
Organism: Salmonella enterica subsp. enterica serovar Paratyphi A AKU12601 (Prokaryotes > Bacteria > Enterobacteria > Salmonella)
Derived from the reference map by orthology, which does not show that the pathway is active here.
Class: Metabolism > Amino acid metabolism

Lysine degradation, bacteria, L-lysine => succinate (module M00956, complete in this genome)
(1) L-Lysine => Cadaverine. L-Lysine <=> Cadaverine + CO2 (R00462, EC 4.1.1.18). Catalysed by lysine decarboxylase: SSPA0233, SSPA0290.
(2) Cadaverine => 5-Aminopentanal. Cadaverine + 2-Oxoglutarate <=> 5-Aminopentanal + L-Glutamate (R12214, EC 2.6.1.82). Catalysed by putrescine aminotransferase: SSPA2882.
(3) 5-Aminopentanal => 5-Aminopentanoate. 5-Aminopentanal + NAD+ + H2O <=> 5-Aminopentanoate + NADH + H+ (R12215, EC 1.2.1.19). Catalysed by aminobutyraldehyde dehydrogenase: SSPA1179.
(4) 5-Aminopentanoate <=> 5-Oxopentanoate. 5-Aminopentanoate + 2-Oxoglutarate <=> 5-Oxopentanoate + L-Glutamate (R02274, EC 2.6.1.48). Catalysed by 4-aminobutyrate aminotransferase / (S)-3-amino-2-methylpropionate transaminase / 5-aminovalerate transaminase: SSPA2470.
(5) 5-Oxopentanoate <=> Glutarate. 5-Oxopentanoate + NAD+ + H2O <=> Glutarate + NADH + H+ (R02401, EC 1.2.1.20). Catalysed by succinate-semialdehyde dehydrogenase / glutarate-semialdehyde dehydrogenase: SSPA2469, SSPA4030.
(6) Glutarate + 2-Oxoglutarate => (S)-2-Hydroxyglutarate + Succinate. Glutarate + 2-Oxoglutarate + Oxygen <=> (S)-2-Hydroxyglutarate + Succinate + CO2 (R12216, EC 1.14.11.64). Catalysed by glutarate dioxygenase: SSPA2467.
(7) (S)-2-Hydroxyglutarate => 2-Oxoglutarate. (S)-2-Hydroxyglutarate + Quinone <=> 2-Oxoglutarate + Hydroquinone (R12217, EC 1.1.5.13). Catalysed by (S)-2-hydroxyglutarate dehydrogenase: SSPA2468.

Lysine degradation, bacteria, L-lysine => glutarate => succinate/acetyl-CoA (module M00957, partly present)
(1) L-Lysine => 5-Aminopentanamide. Reaction R00449. No gene is listed for this step.
(2) 5-Aminopentanamide => 5-Aminopentanoate. Reaction R02273. No gene is listed for this step.
(3) 5-Aminopentanoate <=> 5-Oxopentanoate. Reaction R02274 (SSPA2470), as in step 4 of module M00956.
(4) 5-Oxopentanoate <=> Glutarate. Reaction R02401 (SSPA2469, SSPA4030), as in step 5 of module M00956.
(5) Glutarate + 2-Oxoglutarate => (S)-2-Hydroxyglutarate + Succinate. Reaction R12216 (SSPA2467), as in step 6 of module M00956.
(6) (S)-2-Hydroxyglutarate => 2-Oxoglutarate. Reaction R12217 (SSPA2468), as in step 7 of module M00956.
(7) From the product of step 4: Glutarate => Glutaryl-CoA. Reaction R13035. No gene is listed for this step.
(8) Glutaryl-CoA => Crotonoyl-CoA. Reaction R02488. No gene is listed for this step.
(9) Crotonoyl-CoA => (S)-3-Hydroxybutanoyl-CoA. (S)-3-Hydroxybutanoyl-CoA <=> Crotonoyl-CoA + H2O (R03026, EC 4.2.1.17). Catalysed by 3-hydroxyacyl-CoA dehydrogenase / enoyl-CoA hydratase / 3-hydroxybutyryl-CoA epimerase: SSPA0440; 3-hydroxyacyl-CoA dehydrogenase / enoyl-CoA hydratase / 3-hydroxybutyryl-CoA epimerase / enoyl-CoA isomerase: SSPA3560.
(10) (S)-3-Hydroxybutanoyl-CoA <=> Acetoacetyl-CoA. (S)-3-Hydroxybutanoyl-CoA + NAD+ <=> Acetoacetyl-CoA + NADH + H+ (R01975, EC 1.1.1.35). Catalysed by 3-hydroxyacyl-CoA dehydrogenase / enoyl-CoA hydratase / 3-hydroxybutyryl-CoA epimerase: SSPA0440; 3-hydroxyacyl-CoA dehydrogenase / enoyl-CoA hydratase / 3-hydroxybutyryl-CoA epimerase / enoyl-CoA isomerase: SSPA3560.
(11) Acetoacetyl-CoA => Acetyl-CoA. 2 Acetyl-CoA <=> CoA + Acetoacetyl-CoA (R00238, EC 2.3.1.9). Catalysed by acetyl-CoA C-acetyltransferase: SSPA2689.

Further reactions
L-Lysine <=> D-Lysine (R00460, EC 5.1.1.10). Catalysed by amino-acid racemase: SSPA2685.
(R)-2-Hydroxyglutarate <=> 2-Oxoglutarate (R13036, EC 1.1.-.-). Catalysed by (R)-2-hydroxyglutarate dehydrogenase: SSPA1383.
[Dihydrolipoyllysine-residue succinyltransferase] S-glutaryldihydrolipoyllysine => Glutaryl-CoA. Glutaryl-CoA + Enzyme N6-(dihydrolipoyl)lysine <=> CoA + [Dihydrolipoyllysine-residue succinyltransferase] S-glutaryldihydrolipoyllysine (R02571, EC 2.3.1.61). Catalysed by 2-oxoglutarate dehydrogenase E2 component (dihydrolipoamide succinyltransferase): SSPA1868.
Enzyme N6-(dihydrolipoyl)lysine => Enzyme N6-(lipoyl)lysine. Enzyme N6-(dihydrolipoyl)lysine + NAD+ <=> Enzyme N6-(lipoyl)lysine + NADH + H+ (R07618, EC 1.8.1.4). Catalysed by dihydrolipoyl dehydrogenase: SSPA0154.
D-Lysine => Cadaverine. D-Lysine <=> Cadaverine + CO2 (R12305, EC 4.1.1.116). Catalysed by D-ornithine/D-lysine decarboxylase: SSPA0468.

Compounds on the reference map, across all species
Acetyl-CoA; 2-Oxoglutarate; Glycine; Succinate; L-Lysine; Thiamin diphosphate; Butanoyl-CoA; Acetoacetate; 2-Oxoadipate; Acetoacetyl-CoA; L-Pipecolate; 5-Aminopentanoate; N6-(L-1,3-Dicarboxypropyl)-L-lysine; (S)-2,3,4,5-Tetrahydropyridine-2-carboxylate; Carnitine; Glutarate; Glutaryl-CoA; D-Lysine; Crotonoyl-CoA; L-2-Aminoadipate; 5-Aminopentanamide; (R)-2-Hydroxyglutarate; (3S)-3,6-Diaminohexanoate; (S)-3-Hydroxybutanoyl-CoA; 4-Trimethylammoniobutanal; 4-Trimethylammoniobutanoate; (3S,5S)-3,5-Diaminohexanoate; Procollagen 5-hydroxy-L-lysine; (3S)-3-Hydroxy-N6,N6,N6-trimethyl-L-lysine; Cadaverine; Protein lysine; N6-Acetyl-L-lysine; 5-Acetamidopentanoate; (S)-2-Hydroxyglutarate; 6-Amino-2-oxohexanoate; 5-Oxopentanoate; 5-Phosphooxy-L-lysine; (S)-5-Amino-3-oxohexanoic acid; N6,N6,N6-Trimethyl-L-lysine; D-Lysopine; L-2-Aminoadipate 6-semialdehyde; Delta1-Piperideine-2-carboxylate; 5-(D-Galactosyloxy)-L-lysine-procollagen; (2R,5S)-2,5-Diaminohexanoate; L-3-Aminobutyryl-CoA; Protein N6-methyl-L-lysine; Protein N6,N6-dimethyl-L-lysine; Protein N6,N6,N6-trimethyl-L-lysine; 6-Acetamido-2-oxohexanoate; 2-Amino-5-oxohexanoate; [Dihydrolipoyllysine-residue succinyltransferase] S-glutaryldihydrolipoyllysine; 5-Aminopentanal; Enzyme N6-(lipoyl)lysine; Enzyme N6-(dihydrolipoyl)lysine; L-Hydroxylysine; 4-Carboxy-1-hydroxybutyryl-ThPP

Modules complete in this genome
Lysine degradation, bacteria, L-lysine => succinate (M00956)

Related pathways
Citrate cycle (TCA cycle); Lysine biosynthesis; Biotin metabolism
